Cardiolipin Biosynthesis CL(22:5(4Z,7Z,10Z,13Z,16Z)/18:4(6Z,9Z,12Z,15Z)/20:5(5Z,8Z,11Z,14Z,17Z)/18:1(9Z)) (SMP0708595)

Organism: Rattus norvegicus
Category: Metabolite Pathway / Metabolic

Description
Cardiolipin (CL) is an important component of the inner mitochondrial membrane where it constitutes about 20% of the total lipid composition. It is essential for the optimal function of numerous enzymes that are involved in mitochondrial energy metabolism (Wikipedia). Cardiolipin biosynthesis occurs mainly in the mitochondria, but there also exists an alternative synthesis route for CDP-diacylglycerol that takes place in the endoplasmic reticulum. This second route may supplement this pathway. All membrane-localized enzymes are coloured dark green in the image. First, dihydroxyacetone phosphate (or glycerone phosphate) from glycolysis is used by the cytosolic enzyme glycerol-3-phosphate dehydrogenase [NAD(+)] to synthesize sn-glycerol 3-phosphate. Second, the mitochondrial outer membrane enzyme glycerol-3-phosphate acyltransferase esterifies an acyl-group to the sn-1 position of sn-glycerol 3-phosphate to form 1-acyl-sn-glycerol 3-phosphate (lysophosphatidic acid or LPA). Third, the enzyme 1-acyl-sn-glycerol-3-phosphate acyltransferase converts LPA into phosphatidic acid (PA or 1,2-diacyl-sn-glycerol 3-phosphate) by esterifying an acyl-group to the sn-2 position of the glycerol backbone. PA is then transferred to the inner mitochondrial membrane to continue cardiolipin synthesis. Fourth, magnesium-dependent phosphatidate cytidylyltransferase catalyzes the conversion of PA into CDP-diacylglycerol. Fifth, CDP-diacylglycerol--glycerol-3-phosphate 3-phosphatidyltransferase synthesizes phosphatidylglycerophosphate (PGP). Sixth, phosphatidylglycerophosphatase and protein-tyrosine phosphatase dephosphorylates PGP to form phosphatidylglycerol (PG). Last, cardiolipin synthase catalyzes the synthesis of cardiolipin by transferring a phosphatidyl group from a second CDP-diacylglycerol to PG. It requires a divalent metal cation cofactor.

References
PMID 15057822, PMID 22673903, PMID 15489334, PMID 15632090